A KEGG organism pathway
Organism: Streptococcus suis 05ZYH33 (serotype 2) (Prokaryotes > Bacteria > Bacilli > Streptococcus)
The steps and any description are KEGG's general ones. This genome's genes are matched to them by orthology.

## Reactions
- Hydrogen sulfide => L-Cysteine. O-Acetyl-L-serine + Hydrogen sulfide <=> L-Cysteine + Acetate (R00897, EC 2.5.1.47). Catalysed by cysteine synthase: SSU05_0435.

The pathway described above: Sulfur cycle - Streptococcus suis 05ZYH33 (serotype 2)
KEGG pathway ssu01320
Class: Pathway map

Sulfur is one of the six most common chemical elements CHNOPS that constitute living organisms. This map shows a biogeochemical cycle of sulfur compounds and how different microorganisms are responsible for chemical transformations under different environments including atmospheric, hydrospheric and lithospheric environments. Details of chemical reactions and responsible enzymes are shown in map00920 for Sulfur metabolism. Here chemical transformations are represented by KEGG modules, including sulfur reduction from elemental sulfur to hydrogen sulfide by sulfur-reducing bacteria and archaea, sulfide oxidation from hydrogen sulfide to elemental sulfur by sulfur-oxidizing phototrophs, sulfur oxidataion from thiosulfate to sulfate by sulfur-oxidizing chemotrophs, dissimilatory sulfate reduction by sulfate-reducing bacteria and archaea, and assimilatory sulfate reduction by both prokaryotes and eukaryotes excluding animals.

## Modules complete in this genome
- Cysteine biosynthesis, serine => cysteine (M00021)
